METHIONINE AND CYSTEINE METABOLISM in an organism or community that the file does not name
Subsystem of reduced_model_S2 (LewisLabUCSD/iCHO3K), a genome-scale metabolic model of an organism or community that the file does not name. It holds 21 reactions and 25 genes.

1. 3-sulfino-alanine transaminase (irreversible), EC 2.6.1.1
   2-oxoglutarate + 3-sulfino-l-alanine -> l-glutamate(1-) + 3-sulfinopyruvate  (cytosol)
   Genes: Got1

2. 3-sulfinopyruvate hydrolase (spotaneous reaction), EC 3.13.1
   h2o + 3-sulfinopyruvate -> H+ + pyruvate + sulfite  (cytosol)

3. sulfite oxidase, EC 1.8.2.1
   h2o [cytosol] + sulfite [cytosol] + 2 ferricytochrome c [mitochondrion] -> 2 H+ [cytosol] + 2 ferrocytochrome c [mitochondrion] + sulfate [cytosol]
   Genes: Suox

4. cysteine transaminase, EC 2.6.1.1, 2.6.1.3
   2-oxoglutarate + l-cysteine <-> l-glutamate(1-) + mercaptopyruvate  (cytosol)
   Genes: Got1

5. L-Cysteate:2-oxoglutarate aminotransferase, EC 2.6.1.1
   2-oxoglutarate + l-cysteate <-> l-glutamate(1-) + 3-sulfopyruvate  (cytosol)
   Genes: Got1

6. L-sulfolactate dehydrogenase (NAD+), EC 1.1.1.310
   NAD+ + (s)-3-sulfonatolactate(2-) <-> H+ + NADH + 3-sulfopyruvate  (cytosol)
   Genes: Mdh1 or Mdh1b

7. 3-mercaptopyruvate sulfurtransferase, EC 2.8.1.2
   mercaptopyruvate + hydrogen cyanide -> H+ + pyruvate + thiocyanate  (cytosol)
   Genes: Mpst

8. 3-sulfino-alanine transaminase (irreversible), mitochondrial, EC 2.6.1.1
   2-oxoglutarate + 3-sulfino-l-alanine -> l-glutamate(1-) + 3-sulfinopyruvate  (mitochondrion)
   Genes: Got2

9. 3-sulfinopyruvate hydrolase (spotaneous reaction), mitochondrial, EC 3.13.1
   h2o + 3-sulfinopyruvate -> pyruvate + H+ + sulfite  (mitochondrion)

10. 3-Mercaptopyruvate:Cyanide Sulfurtransferase
   sulfite + 3-mercaptopyruvate -> pyruvate + thiosulfate  (mitochondrion)
   Genes: Mpst or Tst

11. Sulfite:oxygen oxidoreductase Sulfur metabolism EC:1.8.3.1
   h2o + o2 + sulfite -> hydrogen peroxide + sulfate  (mitochondrion)
   Genes: Suox

12. cysteine transaminase (mitochondrial), EC 2.6.1.1, 2.6.1.3
   2-oxoglutarate + l-cysteine <-> l-glutamate(1-) + 3-mercaptopyruvate  (mitochondrion)
   Genes: Got2

13. DNA (cytosine-5-)-methyltransferase, nucleus, EC 2.1.1.37
   s-adenosyl-l-methionine + DNA -> s-adenosyl-l-homocysteine + dna 5-methylcytosine + H+  (nucleus)
   Genes: Dnmt1 or Trdmt1 or LOC100751727 or Dnmt3a

14. GAUGE-R07364
   o2 + 1,2-dihydroxy-5-(methylthio)pent-1-en-3-one <-> formate + 4-methylthio-2-oxobutanoate  (cytosol)
   Genes: LOC100754671 or Adi1

15. NADPH:CoA-glutathione oxidoreductase EC:1.8.1.9, EC 1.8.1.10
   NADP+ + 2 l-cysteine <-> H+ + NADPH + l-cystine  (cytosol)
   Genes: Txnrd1 or Txnrd2

16. L-sulfolactate transport (cytosol to extracellular)
   (s)-3-sulfonatolactate(2-) [cytosol] -> (s)-3-sulfonatolactate(2-) [extracellular space]

17. Putrescine:oxygen oxidoreductase (deaminating), EC 1.4.3.10, 1.4.3.22, 1.4.3.6
   putrescine + o2 + h2o -> hydrogen peroxide + ammonium + 4-aminobutanal  (extracellular space)
   Genes: LOC100771382 or LOC100763954

18. adenosylhomocysteinase
   h2o + s-adenosyl-l-homocysteine <-> l-homocysteine + adenosine  (cytosol)
   Genes: Ahcy or Ahcyl1 or Ahcyl2

19. methionine synthase, EC 2.1.1.13
   l-homocysteine + 5-methyltetrahydrofolate -> H+ + l-methionine + 5,6,7,8-tetrahydrofolate  (cytosol)
   Genes: Mtr

20. methionine adenosyltransferase, EC 2.5.1.6
   atp c10h12n5o13p3 + h2o + l-methionine -> diphosphate + s-adenosyl-l-methionine + phosphate  (cytosol)
   Genes: Mat1a or (Mat2b and Mat2a)

21. S-Adenosyl-L-Methionine:DNA (Cytosine-5-)-Methyltransferase
   s-adenosyl-l-methionine + DNA -> H+ + s-adenosyl-l-homocysteine + dna 5-methylcytosine  (cytosol)
   Genes: LOC100751727 or Dnmt3a or Dnmt1 or Dnmt3l

Genes: Got1, Got2, Ahcy, Ahcyl1, Ahcyl2, Dnmt1, Trdmt1, LOC100751727, Dnmt3a, LOC100754671, Adi1, Dnmt3l, Mpst, Tst, Mat1a, Mat2b, Mat2a, Mtr, Txnrd1, Txnrd2, Suox, Mdh1, Mdh1b, LOC100771382, LOC100763954